One subsystem of YL31 (AGStecher/OMM12-Resource), a genome-scale metabolic model of Flavonifractor plautii: 8 reactions and 2 genes.

1. 4-hydroxybenzaldehyde:NAD+ oxidoreductase, EC 1.2.1.28
   H2O + NAD + p-Hydroxybenzaldehyde <=> 2 H+ + NADH + 4-Hydroxybenzoate  (cytosol)
   Genes: QQR07692_1

2. Benzaldehyde:NAD+ oxidoreductase, EC 1.2.1.28
   H2O + NAD + Benzaldehyde <=> 2 H+ + NADH + Benzoate  (cytosol)
   Genes: QQR07692_1

3. Phenylethylalcohol:NAD+ oxidoreductase, EC 1.1.1.1
   NAD + 2-phenylethanol <=> H+ + NADH + alpha-Tolualdehyde  (cytosol)
   Genes: QQR05136_1

4. 4-Hydroxyphenylethanol:NAD+ oxidoreductase, EC 1.1.1.1
   NAD + Tyrosol <=> H+ + NADH + 4-Hydroxyphenylacetaldehyde  (cytosol)
   Genes: QQR05136_1

5. p-Methylbenzaldehyde:NADP+ oxidoreductase, EC 1.2.1.7
   H2O + NADP + p-Tolualdehyde <=> 2 H+ + NADPH + Toluate  (cytosol)
   Genes: QQR07692_1

6. rxn03934, EC 1.2.1.7
   H2O + NADP + o-Tolualdehyde <=> 2 H+ + NADPH + o-Toluate  (cytosol)
   Genes: QQR07692_1

7. rxn03935, EC 1.2.1.7
   H2O + NADP + m-Tolualdehyde <=> 2 H+ + NADPH + m-toluate  (cytosol)
   Genes: QQR07692_1

8. 3-hydroxybenzaldehyde:NAD+ oxidoreductase, EC 1.2.1.28
   H2O + NAD + 3-Hydroxybenzaldehyde <=> 2 H+ + NADH + 3-Hydroxybenzoate  (cytosol)
   Genes: QQR07692_1

Subsystem: 1,4-dimethylbenzene degradation to 4-methylbenzoate